Sulfur relay system - Brucella anthropi ATCC 49188
KEGG pathway oan04122
Organism: Brucella anthropi ATCC 49188 (Prokaryotes > Bacteria > Alphaproteobacteria > Brucella)
Projected from a reference pathway through KEGG orthologs, so not all of it need apply to this organism.
Class: Genetic Information Processing > Folding, sorting and degradation

Interactions and regulation (reference wiring, genes placed by orthology)
Key: -> activation, -| inhibition, => induced expression, =| repressed expression, --- binding, -+- dissociation, ..> indirect effect, -/- lost interaction, ... state change.
Oant_2257 [iscS] -> Oant_2142 [TST]
Oant_2257 [iscS] -> Oant_0904 [tusA]
Oant_2591 [moaD] --- Oant_0006 [moeB]
Oant_2591 [moaD] -> Oant_2592 [MOCS2B]
Oant_2257 [iscS] -> Oant_0006 [moeB]

Genes
Oant_2257: aminotransferase class V [K04487; EC 2.8.1.7]
Oant_2142: Rhodanese domain protein [K01011; EC 2.8.1.1, 2.8.1.2]
Oant_0904: SirA family protein [K04085; EC 2.8.1.-]
Oant_1576: tRNA (5-methylaminomethyl-2-thiouridylate)-methyltransferase [K00566; EC 2.8.1.13]
Oant_2592: molybdopterin biosynthesis MoaE protein [K03635; EC 2.8.1.12]
Oant_2231: molybdenum cofactor biosynthesis protein A [K03639; EC 4.1.99.22]
Oant_2591: molybdopterin converting factor, subunit 1 [K03636]
Oant_0006: UBA/THIF-type NAD/FAD binding protein [K21029; EC 2.7.7.80]
Oant_2047: molybdenum cofactor biosynthesis protein C [K03637; EC 4.6.1.17]
Oant_3523: molybdenum cofactor synthesis domain protein [K03831; EC 2.7.7.75]
Oant_0283: thiamine biosynthesis protein ThiS [K03154]
